One subsystem of Path2Models BMID000000142029, a genome-scale metabolic model of Shewanella baltica (strain OS678): 4 reactions and 12 genes.
The model assigns no subsystems; reactions are grouped by the KEGG pathway of their KEGG reaction, so a group may be only a fragment of its pathway. Arrows are two-way because the pipeline did not curate directions.

- H(+) + dTDP-4-dehydro-6-deoxy-L-mannose(2-) + NADPH ⇌ NADP(+) + dTDP-6-deoxy-beta-L-mannose in the intracellular. dTDP-6-deoxy-L-talose:NADP+ 4-oxidoreductase (EC 1.1.1.133, 1.1.1.134), encoded by SBAL678_RS25705 [Sbal678_0460] or rfbD [Sbal678_1540] or MetaCyc_GJDB_484_MONOMER or MetaCyc_GJDB_1576_MONOMER.
- dTDP-4-dehydro-6-deoxy-L-mannose(2-) ⇌ dTDP-4-dehydro-6-deoxy-alpha-D-glucose in the intracellular. dTDP-4-dehydro-6-deoxy-D-glucose 3,5-epimerase (EC 5.1.3.13), encoded by rfbC [Sbal678_3022] or MetaCyc_GJDB_3115_MONOMER.
- H2O + dTDP-4-dehydro-6-deoxy-alpha-D-glucose ⇌ dTDP-alpha-D-glucose in the intracellular. dTDPglucose 4,6-hydro-lyase (EC 4.2.1.46), encoded by rfbB [Sbal678_3028] or rfbB [Sbal678_3041] or MetaCyc_GJDB_3121_MONOMER or MetaCyc_GJDB_3134_MONOMER.
- H(+) + diphosphate(3-) + dTDP-alpha-D-glucose ⇌ H(+) + dTTP(3-) + alpha-D-glucose 1-phosphate(2-) in the intracellular. dTTP:alpha-D-glucose-1-phosphate thymidylyltransferase (EC 2.7.7.24, 2.7.7.33), encoded by rfbA [Sbal678_3023] or rfbA [Sbal678_3040] or MetaCyc_GJDB_3116_MONOMER or MetaCyc_GJDB_3133_MONOMER.

Genes: SBAL678_RS25705, rfbD, MetaCyc_GJDB_484_MONOMER, MetaCyc_GJDB_1576_MONOMER, rfbC, MetaCyc_GJDB_3115_MONOMER, rfbB, MetaCyc_GJDB_3121_MONOMER, MetaCyc_GJDB_3134_MONOMER, rfbA, MetaCyc_GJDB_3116_MONOMER, MetaCyc_GJDB_3133_MONOMER

Subsystem: Polyketide sugar unit biosynthesis